Methionine and cysteine metabolism in Lactobacillus curvatus CRL 705
Subsystem of AGORA 1.03 Lactobacillus curvatus CRL 705, a genome-scale metabolic model of Lactobacillus curvatus CRL 705. It holds 9 reactions and 6 genes.

1. Adenosylhomocysteinase
   S-Adenosyl-L-homocysteine + H2O <=> Adenosine + L-homocysteine  (cytosol)
   Genes: g.23895.CDS.1819

2. Cystathionine Beta-Synthase, EC 4.2.1.22
   L-homocysteine + L-serine => L-cystathionine + H2O  (cytosol)

3. Cystathionine G-Lyase, EC 4.4.1.1
   L-cystathionine + H2O => 2-Oxobutanoate + L-cysteine + Ammonium  (cytosol)

4. S-adenosylhomocysteine nucleosidase reversible, EC 3.2.2.9
   S-Adenosyl-L-homocysteine + H2O <=> Adenine + S-Ribosyl-L-homocysteine  (cytosol)
   Genes: g.23895.CDS.1325 and g.23895.CDS.1325

5. ribosylhomocysteinase
   H2O + S-Ribosyl-L-homocysteine => L-homocysteine + D-ribose  (cytosol)

6. S-ribosylhomocysteine cleavage enzyme, EC 4.4.1.21
   S-Ribosyl-L-homocysteine => 4,5-dihydroxy-2,3-pentanedione + L-homocysteine  (cytosol)

7. 3-Mercaptolactate:NAD+ Oxidoreductase
   3-Mercaptolactate + NAD+ <=> H+ + 3-mercaptopyruvate + NADH  (cytosol)
   Genes: g.23895.CDS.1493

8. Methionine Adenosyltransferase, EC 2.5.1.6
   ATP + H2O + L-methionine => S-Adenosyl-L-methionine + phosphate + Diphosphate  (cytosol)
   Genes: g.23895.CDS.1588

9. L-Serine Ammonia-Lyase Ec:4.3.1.17
   L-serine => Ammonium + pyruvate  (cytosol)
   Genes: g.23895.CDS.1375 and g.23895.CDS.1815